# Sulfur metabolism - Micrococcus sp. HOU01
KEGG pathway micu00920
Organism: Micrococcus sp. HOU01 (Prokaryotes > Bacteria > Actinomycetota > Micrococcus)
Derived from the reference map by orthology, which does not show that the pathway is active here.
Only part of this genome's gene assignments is listed here.
Class: Metabolism > Energy metabolism

Sulfur is an essential element for life and the metabolism of organic sulfur compounds plays an important role in the global sulfur cycle. Sulfur occurs in various oxidation states ranging from +6 in sulfate to -2 in sulfide (H2S). Sulfate reduction can occur in both an energy consuming assimilatory pathway and an energy producing dissimilatory pathway. The assimilatory pathway, which is found in a wide range of organisms, produces reduced sulfur compounds for the biosynthesis of S-containing amino acids and does not lead to direct excretion of sulfide. In the dissimilatory pathway, which is restricted to obligatory anaerobic bacterial and archaeal lineages, sulfate (or sulfur) is the terminal electron acceptor of the respiratory chain producing large quantities of inorganic sulfide. Both pathways start from the activation of sulfate by reaction with ATP to form adenylyl sulfate (APS). In the assimilatory pathway APS is converted to 3'-phosphoadenylyl sulfate (PAPS) and then reduced to sulfite, and sulfite is further reduced to sulfide by the assimilatory sulfite reductase. In the dissimilatory pathway APS is directly reduced to sulfite, and sulfite is further reduced to sulfide by the dissimilatory sulfite reductase. The capacity for oxidation of sulfur is quite widespread among bacteria and archaea, comprising phototrophs and chemolithoautotrophs. The SOX (sulfur-oxidation) system is a well-known sulfur oxidation pathway and is found in both photosynthetic and non-photosynthetic sulfur-oxidizing bacteria. Green sulfur bacteria and purple sulfur bacteria carry out anoxygenic photosynthesis with reduced sulfur compounds such as sulfide and elemental sulfur, as well as thiosulfate (in some species with the SOX system), as the electron donor for photoautotrophic growth. In some chemolithoautotrophic sulfur oxidizers (such as Thiobacillus denitrificans), it has been suggested that dissimilatory sulfur reduction enzymes operate in the reverse direction, forming a sulfur oxidation pathway from sulfite to APS and then to sulfate.

Cysteine biosynthesis, serine => cysteine (module M00021, complete in this genome):
(1) L-Serine => O-Acetyl-L-serine. L-Serine + Acetyl-CoA <=> O-Acetyl-L-serine + CoA (R00586, EC 2.3.1.30). Catalysed by serine O-acetyltransferase: epsC (SOY78_07885).
(2) O-Acetyl-L-serine + Hydrogen sulfide => L-Cysteine. O-Acetyl-L-serine + Hydrogen sulfide <=> L-Cysteine + Acetate (R00897, EC 2.5.1.47). Catalysed by cysteine synthase: cysK (SOY78_07880).

Further reactions:
* Sulfate <=> Adenylyl sulfate. ATP + Sulfate <=> Diphosphate + Adenylyl sulfate (R00529, EC 2.7.7.4). Catalysed by sulfate adenylyltransferase subunit 2: cysD (SOY78_07625).

Modules complete in this genome:
* Cysteine biosynthesis, serine => cysteine (M00021)
